Folate mitochondrial in Homo sapiens
Subsystem of S1SBMLmodel (MolecularBioinformatics/NAD-GSMM), a genome-scale metabolic model of Homo sapiens. It holds 7 reactions and 5 genes.

1. r0514 Folate + NADPH + H+ --> Dihydrofolate + NADP+ (r0514), EC 1.5.1.3
   NADPH + Folate <-> NADP + Dihydrofolate  (unknownCompartment2)
   Genes: DHFR2

2. r0226 Dihydrofolate + NADPH + H+ --> Tetrahydrofolate + NADP+ (r0226), EC 1.5.1.3
   H + NADPH + Dihydrofolate <-> NADP + Tetrahydrofolate  (unknownCompartment2)
   Genes: DHFR2

3. FTHFLm Tetrahydrofolate + Formate + ATP --> ADP + Orthophosphate + 10-Formyltetrahydrofolate (FTHFLm), EC 6.3.4.3
   ATP + Formate + Tetrahydrofolate <-> 10-Formyltetrahydrofolate + ADP + Orthophosphate  (unknownCompartment2)
   Genes: MTHFD1L

4. MTHFCm 5,10-Methenyltetrahydrofolate + H2O --> 10-Formyltetrahydrofolate + H+ (MTHFCm), EC 3.5.4.9
   H2O + 5,10-Methenyltetrahydrofolate <-> 10-Formyltetrahydrofolate + H  (unknownCompartment2)
   Genes: MTHFD2L or MTHFD2

5. FTHFDHm MitoCore 10-Formyltetrahydrofolate + NADP+ + H2O --> Tetrahydrofolate + CO2 + NADPH + H+ (FTHFDHm_MitoCore), EC 1.5.1.6
   10-Formyltetrahydrofolate + H2O + NADP -> CO2 + H + NADPH + Tetrahydrofolate  (unknownCompartment2)
   Genes: ALDH1L2

6. MTHFDm 5,10-Methylenetetrahydrofolate + NADP+ --> 5,10-Methenyltetrahydrofolate + NADPH (MTHFDm), EC 1.5.1.5
   5,10-Methenyltetrahydrofolate + NADPH -> 5,10-Methylenetetrahydrofolate + NADP  (unknownCompartment2)
   Genes: MTHFD2L

7. MTHFD2m 5,10-Methylenetetrahydrofolate + NAD+ --> 5,10-Methenyltetrahydrofolate + NADH (MTHFD2m), EC 1.5.1.15
   5,10-Methenyltetrahydrofolate + NADH -> 5,10-Methylenetetrahydrofolate + NAD  (unknownCompartment2)
   Genes: MTHFD2L or MTHFD2

Genes: DHFR2, MTHFD2L, MTHFD2, MTHFD1L, ALDH1L2